AGORA2 Helicobacter pylori GAM83T: ROS detoxification
Organism: Helicobacter pylori GAM83T
3 reactions and 6 genes.
Reactions are grouped by the subsystem they have in other AGORA2 strains.

reaction | equation | compartment | EC | gene rule | PMID
Superoxide Dismutase | 2 H+ + 2 superoxide => Hydrogen peroxide + O2 | cytoplasm | 1.15.1.1 | HMPREF1428_RS03580 | -
hydrogen peroxide reductase (thioredoxin) | Hydrogen peroxide + Reduced thioredoxin => 2 H2O + Oxidized thioredoxin | cytoplasm | 1.11.1.7 | HMPREF1428_RS09285 or HMPREF1428_RS09450 | -
Hydrogen-Peroxide:Hydrogen-Peroxide Oxidoreductase Ec:1.11.1.6 | 2 Hydrogen peroxide => 2 H2O + O2 | cytoplasm | 1.11.1.6 | HMPREF1428_RS04090 or WP_001924769.1 or HMPREF1428_RS06920 or HMPREF1428_RS06920 or WP_001924769.1 or HMPREF1428_RS04090 | -

Genes: HMPREF1428_RS03580, HMPREF1428_RS09285, HMPREF1428_RS09450, HMPREF1428_RS04090, WP_001924769.1, HMPREF1428_RS06920